Cardiolipin Biosynthesis CL(a-13:0/21:0/a-21:0/i-22:0) (SMP0338834)

Organism: Mus musculus
Category: Metabolite Pathway / Metabolic

Summary:
Cardiolipin (CL) is an important component of the inner mitochondrial membrane where it constitutes about 20% of the total lipid composition. It is essential for the optimal function of numerous enzymes that are involved in mitochondrial energy metabolism (Wikipedia). Cardiolipin biosynthesis occurs mainly in the mitochondria, but there also exists an alternative synthesis route for CDP-diacylglycerol that takes place in the endoplasmic reticulum. This second route may supplement this pathway. All membrane-localized enzymes are coloured dark green in the image. First, dihydroxyacetone phosphate (or glycerone phosphate) from glycolysis is used by the cytosolic enzyme glycerol-3-phosphate dehydrogenase [NAD(+)] to synthesize sn-glycerol 3-phosphate. Second, the mitochondrial outer membrane enzyme glycerol-3-phosphate acyltransferase esterifies an acyl-group to the sn-1 position of sn-glycerol 3-phosphate to form 1-acyl-sn-glycerol 3-phosphate (lysophosphatidic acid or LPA). Third, the enzyme 1-acyl-sn-glycerol-3-phosphate acyltransferase converts LPA into phosphatidic acid (PA or 1,2-diacyl-sn-glycerol 3-phosphate) by esterifying an acyl-group to the sn-2 position of the glycerol backbone. PA is then transferred to the inner mitochondrial membrane to continue cardiolipin synthesis. Fourth, magnesium-dependent phosphatidate cytidylyltransferase catalyzes the conversion of PA into CDP-diacylglycerol. Fifth, CDP-diacylglycerol--glycerol-3-phosphate 3-phosphatidyltransferase synthesizes phosphatidylglycerophosphate (PGP). Sixth, phosphatidylglycerophosphatase and protein-tyrosine phosphatase dephosphorylates PGP to form phosphatidylglycerol (PG). Last, cardiolipin synthase catalyzes the synthesis of cardiolipin by transferring a phosphatidyl group from a second CDP-diacylglycerol to PG. It requires a divalent metal cation cofactor.

References:
PMID 3027100, PMID 3755721, PMID 3015943, PMID 1721057, PMID 16682971, PMID 16141072